Generated by homology with MetaCyc database (JunGeng/Microbiota-D3): coenzyme A biosynthesis II (eukaryotic)
Organism: Limosilactobacillus fermentum IFO 3956
3 reactions and 3 genes.

1. phosphopantothenoylcysteine decarboxylase;4'-phosphopantothenoylcysteine decarboxylase, EC 4.1.1.36
   H+ + (R)-4'-phosphopantothenoyl-L-cysteine → CO2 + 4'-phosphopantetheine  (system)
   Genes: WP_012391452.1

2. 4'-phosphopantetheine adenylyltransferase;pantetheine-phosphate adenylyltransferase;4'-phosphopantotheine adenylyltransferase, EC 2.7.7.3
   ATP + 4'-phosphopantetheine + H+ → 3'-dephospho-CoA + diphosphate  (system)
   Genes: coaD

3. dephospho-CoA kinase, EC 2.7.1.24
   ATP + 3'-dephospho-CoA → ADP + CoA + H+  (system)
   Genes: WP_012391477.1